AGORA2 Adlercreutzia equolifaciens DSM 19450: Reactions with no subsystem
Organism: Adlercreutzia equolifaciens DSM 19450
16 reactions and 63 genes.

- ADP [cytosol] + 4 proton [extracellular space] + hydrogenphosphate [cytosol] → ATP [cytosol] + Water [cytosol] + 3 proton [cytosol]. ATP synthase (four protons for one ATP) (EC 3.6.3.14), encoded by g.210980.CDS.697 and g.210980.CDS.121 and g.210980.CDS.154 and unknown gene and g.210980.CDS.699 and g.210980.CDS.774 and g.210980.CDS.925 and g.210980.CDS.311 and g.210980.CDS.783. MetaNetX MNXR81785.
- 2 proton [cytosol] + 0.5 O2 [cytosol] + Ubiquinol-8 [cytosol] → Water [cytosol] + 2 proton [extracellular space] + Ubiquinone-8 [cytosol]. cytochrome oxidase bd (ubiquinol-8: 2 protons) (EC 1.10.3.14), encoded by g.210980.CDS.1822 and g.210980.CDS.1491. MetaNetX MNXR55178.
- Formate [cytosol] + 3 proton [cytosol] + Ubiquinone-8 [cytosol] → Carbon dioxide [cytosol] + 2 proton [extracellular space] + Ubiquinol-8 [cytosol]. formate dehydrogenase (quinone-8: 2 protons) (EC 1.1.5.6), encoded by unknown gene and g.210980.CDS.549 and unknown genes. MetaNetX MNXR68954.
- Hydrogen [cytosol] + 2 proton [cytosol] + Ubiquinone-8 [cytosol] → 2 proton [extracellular space] + Ubiquinol-8 [cytosol]. hydrogenase (ubiquinone-8: 2 protons) (EC 1.12.99.6), encoded by g.210980.CDS.1822 and unknown gene and g.210980.CDS.567 and g.210980.CDS.125 and g.210980.CDS.125 and unknown gene and g.210980.CDS.271 and g.210980.CDS.125 and unknown gene and g.210980.CDS.68. MetaNetX MNXR69266.
- proton + Nicotinamide adenine dinucleotide - reduced + Ubiquinone-8 → Nicotinamide adenine dinucleotide + Ubiquinol-8 in the cytosol. NADH dehydrogenase (ubiquinone-8 ) (EC 1.6.5.3), encoded by g.210980.CDS.1709. MetaNetX MNXR83430.
- 2 proton [cytosol] + Nitrate [cytosol] + Ubiquinol-8 [cytosol] → Water [cytosol] + 2 proton [extracellular space] + Nitrite [cytosol] + Ubiquinone-8 [cytosol]. Nitrate reductase (Ubiquinol-8) (EC 1.7.99.4), encoded by g.210980.CDS.118 or (unknown gene and g.210980.CDS.124 and (g.210980.CDS.508 or g.210980.CDS.966) and unknown gene). MetaNetX MNXR55771.
- 6 Ferricytochrome c + 2 Water + Ammonium ⇌ 6 Ferrocytochrome C + 8 proton + Nitrite in the cytosol. Cytochrome c nitrite reductase (EC 1.7.2.2), encoded by g.210980.CDS.61 or g.210980.CDS.837 or g.210980.CDS.2285. MetaNetX MNXR93873.
- 2 proton [cytosol] + Menaquinol 8 [cytosol] + 0.5 O2 [cytosol] → Water [cytosol] + 2 proton [extracellular space] + Menaquinone 8 [cytosol]. cytochrome oxidase bd (menaquinol-8: 2 protons) (EC 1.10.3.12), encoded by g.210980.CDS.1822 or g.210980.CDS.1491. MetaNetX MNXR68616.
- proton + Menaquinone 8 + Nicotinamide adenine dinucleotide - reduced → Menaquinol 8 + Nicotinamide adenine dinucleotide in the cytosol. NADH dehydrogenase (menaquinone-8 & 0 protons) (EC 1.6.5.3), encoded by g.210980.CDS.1709. MetaNetX MNXR83428.
- Dimethyl sulfoxide + Menaquinol 8 → Dimethyl sulfide + Water + Menaquinone 8 in the cytosol. Dimethyl sulfoxide reductase (Menaquinol 8) (EC 1.8.5.3), encoded by (g.210980.CDS.132 or g.210980.CDS.2175 or g.210980.CDS.1715 or g.210980.CDS.987 or g.210980.CDS.1082 or g.210980.CDS.1313 or g.210980.CDS.2295 or g.210980.CDS.875 or g.210980.CDS.381 or g.210980.CDS.655 or g.210980.CDS.147 or g.210980.CDS.630 or g.210980.CDS.1892 or g.210980.CDS.981 or g.210980.CDS.646 or g.210980.CDS.2323) and (g.210980.CDS.636 or g.210980.CDS.1875 or g.210980.CDS.119 or g.210980.CDS.305 or g.210980.CDS.1533 or g.210980.CDS.2170 or g.210980.CDS.2206 or g.210980.CDS.2269 or g.210980.CDS.1346 or g.210980.CDS.214 or g.210980.CDS.617 or g.210980.CDS.2255 or g.210980.CDS.1450 or g.210980.CDS.2239 or g.210980.CDS.712) and (g.210980.CDS.1510 or g.210980.CDS.352 or g.210980.CDS.904 or g.210980.CDS.1798 or g.210980.CDS.1114 or g.210980.CDS.1413 or g.210980.CDS.920 or g.210980.CDS.180 or g.210980.CDS.967). MetaNetX MNXR26703.
- 0.0030965 10-Formyltetrahydrofolate + 0.0030965 2-Demethylmenaquinone 8 + 0.0030965 5-Methyltetrahydrofolate + 0.0030965 acyl carrier protein + 0.025011 Peptidoglycan polymer (n subunits) + 0.0030965 Adenosylcobalamin + 0.42793 L-alanine + 0.0030965 S-Adenosyl-L-methionine + 0.2467 L-arginine + 0.20083 L-asparagine + 0.20083 L-aspartate + 40.1102 ATP + 0.0030965 calcium(2+) + 0.0030965 Chloride + 0.010648 cardiolipin (tetraoctadecanoyl, n-C18:0) + 0.010648 cardiolipin (14-methyl-hexadecanoyl, anteiso-C17) + 0.010648 cardiolipin (15-methyl-hexadecanoyl, iso-C17) + 0.0030965 Coenzyme A + 0.0030965 Co2+ + 0.084104 CTP + 0.0030965 Cu2+ + 0.076146 L-cysteine + 0.011707 dATP + 0.02033 dCTP + 0.02033 dGTP + DNA replication + 0.011707 dTTP + 0.0030965 Flavin adenine dinucleotide oxidized + 0.0030965 Fe2+ + 0.0030965 Fe3+ + 0.21909 L-glutamine + 0.21909 L-glutamate + 0.50987 Glycine + 0.001806 glycerol teichoic acid (n=45), linked, unsubstituted + 0.001806 glycerol teichoic acid (n=45), linked, D-ala substituted + 0.001806 glycerol teichoic acid (n=45), linked, glucose substituted + 0.0030965 Reduced glutathione + 0.13541 GTP + 35.5403 Water + 0.079264 L-histidine + 0.2418 L-isoleucine + 0.0030965 potassium + 0.37539 L-leucine + 0.28544 L-lysine + 0.1278 L-methionine + 0.0030965 magnesium + 0.0030965 Mn2+ + 0.0030965 Menaquinone 8 + 0.0030965 Nicotinamide adenine dinucleotide + 0.0030965 Nicotinamide adenine dinucleotide phosphate + 0.010648 phosphatidylethanolamine (dioctadecanoyl, n-C18:0) + 0.010648 Phosphatidylethanolamine (14-methyl-hexadecanoyl, anteiso-C17) + 0.010648 Phosphatidylethanolamine (15-methyl-hexadecanoyl, iso-C17) + 0.010648 Phosphatidylglycerol (dioctadecanoyl, n-C18:0) + 0.010648 Phosphatidylglycerol (14-methyl-hexadecanoyl, anteiso-C17) + 0.010648 Phosphatidylglycerol (15-methyl-hexadecanoyl, iso-C17) + 0.15452 L-phenylalanine + 0.0030965 Protoheme + 0.18435 L-proline + Protein biosynthesis + 0.0030965 Putrescine + 0.0030965 Pyridoxal 5-phosphate + 0.0030965 Ubiquinone-8 + 0.0030965 Riboflavin + RNA transcription + 0.17946 L-serine + 0.0030965 Siroheme + 0.0030965 sulfate + 0.0030965 Spermidine + 0.001885 minor teichoic acid (acetylgalactosamine glucose phosphate, n=30) + 0.0030965 5,6,7,8-Tetrahydrofolate + 0.0030965 Thiamine diphosphate + 0.21107 L-threonine + 0.047202 L-tryptophan + 0.12068 L-tyrosine + 0.025011 Undecaprenyl diphosphate + 0.090832 UTP + 0.35223 L-valine + 0.0030965 Zinc → 0.025011 Peptidoglycan polymer (n-1 subunits) + 40 ADP + 0.0030965 apoprotein + Produced biomass + 0.0030965 Cobinamide + 0.0030965 5,6-Dimethylbenzimidazole + 40 proton + 39.9969 hydrogenphosphate + 0.48459 Diphosphate in the cytosol. biomass456, no gene assigned.
- 2 proton [cytosol] + Menaquinol 8 [cytosol] + Nitrate [cytosol] → Water [cytosol] + 2 proton [extracellular space] + Menaquinone 8 [cytosol] + Nitrite [cytosol]. Nitrate reductase (Menaquinol-8) (EC 1.7.99.4), encoded by g.210980.CDS.118. MetaNetX MNXR69545.
- proton + Menaquinol 8 + Trimethylamine N-oxide → Water + Menaquinone 8 + trimethylamine in the cytosol. Trimethylamine N-oxide reductase (menaquinol 8) (EC 1.6.6.9), encoded by (g.210980.CDS.132 or g.210980.CDS.2175 or g.210980.CDS.1715 or g.210980.CDS.987 or g.210980.CDS.1082 or g.210980.CDS.1313 or g.210980.CDS.2295 or g.210980.CDS.875 or g.210980.CDS.381 or g.210980.CDS.655 or g.210980.CDS.147 or g.210980.CDS.630 or g.210980.CDS.1892 or g.210980.CDS.981 or g.210980.CDS.646 or g.210980.CDS.2323) and (g.210980.CDS.636 or g.210980.CDS.1875 or g.210980.CDS.119 or g.210980.CDS.305 or g.210980.CDS.1533 or g.210980.CDS.2170 or g.210980.CDS.2206 or g.210980.CDS.2269 or g.210980.CDS.1346 or g.210980.CDS.214 or g.210980.CDS.617 or g.210980.CDS.2255 or g.210980.CDS.1450 or g.210980.CDS.2239 or g.210980.CDS.712) and (g.210980.CDS.1510 or g.210980.CDS.352 or g.210980.CDS.904 or g.210980.CDS.1798 or g.210980.CDS.1114 or g.210980.CDS.1413 or g.210980.CDS.920 or g.210980.CDS.180 or g.210980.CDS.967). MetaNetX MNXR26708.
- 2-Demethylmenaquinol 8 + Dimethyl sulfoxide → 2-Demethylmenaquinone 8 + Dimethyl sulfide + Water in the cytosol. Dimethyl sulfoxide reductase (Demethylmenaquinol 8) (EC 1.8.5.3), encoded by (g.210980.CDS.132 or g.210980.CDS.2175 or g.210980.CDS.1715 or g.210980.CDS.987 or g.210980.CDS.1082 or g.210980.CDS.1313 or g.210980.CDS.2295 or g.210980.CDS.875 or g.210980.CDS.381 or g.210980.CDS.655 or g.210980.CDS.147 or g.210980.CDS.630 or g.210980.CDS.1892 or g.210980.CDS.981 or g.210980.CDS.646 or g.210980.CDS.2323) and (g.210980.CDS.636 or g.210980.CDS.1875 or g.210980.CDS.119 or g.210980.CDS.305 or g.210980.CDS.1533 or g.210980.CDS.2170 or g.210980.CDS.2206 or g.210980.CDS.2269 or g.210980.CDS.1346 or g.210980.CDS.214 or g.210980.CDS.617 or g.210980.CDS.2255 or g.210980.CDS.1450 or g.210980.CDS.2239 or g.210980.CDS.712) and (g.210980.CDS.1510 or g.210980.CDS.352 or g.210980.CDS.904 or g.210980.CDS.1798 or g.210980.CDS.1114 or g.210980.CDS.1413 or g.210980.CDS.920 or g.210980.CDS.180 or g.210980.CDS.967). MetaNetX MNXR26772.
- 2-Demethylmenaquinone 8 + proton + Nicotinamide adenine dinucleotide - reduced → 2-Demethylmenaquinol 8 + Nicotinamide adenine dinucleotide in the cytosol. NADH dehydrogenase (demethylmenaquinone-8 & 0 protons) (EC 1.6.5.3), encoded by g.210980.CDS.1709. MetaNetX MNXR26765.
- 2-Demethylmenaquinol 8 + proton + Trimethylamine N-oxide → 2-Demethylmenaquinone 8 + Water + trimethylamine in the cytosol. Trimethylamine N-oxide reductase (demethylmenaquinol 8) (EC 1.6.6.9), encoded by (g.210980.CDS.132 or g.210980.CDS.2175 or g.210980.CDS.1715 or g.210980.CDS.987 or g.210980.CDS.1082 or g.210980.CDS.1313 or g.210980.CDS.2295 or g.210980.CDS.875 or g.210980.CDS.381 or g.210980.CDS.655 or g.210980.CDS.147 or g.210980.CDS.630 or g.210980.CDS.1892 or g.210980.CDS.981 or g.210980.CDS.646 or g.210980.CDS.2323) and (g.210980.CDS.636 or g.210980.CDS.1875 or g.210980.CDS.119 or g.210980.CDS.305 or g.210980.CDS.1533 or g.210980.CDS.2170 or g.210980.CDS.2206 or g.210980.CDS.2269 or g.210980.CDS.1346 or g.210980.CDS.214 or g.210980.CDS.617 or g.210980.CDS.2255 or g.210980.CDS.1450 or g.210980.CDS.2239 or g.210980.CDS.712) and (g.210980.CDS.1510 or g.210980.CDS.352 or g.210980.CDS.904 or g.210980.CDS.1798 or g.210980.CDS.1114 or g.210980.CDS.1413 or g.210980.CDS.920 or g.210980.CDS.180 or g.210980.CDS.967). MetaNetX MNXR26771.